One subsystem of Gut microbiome atlas model msp_1300c, a genome-scale metabolic model of Christensenella minuta (metagenomic species pangenome msp_1300c): 3 reactions.
The model file names no subsystems; reactions are grouped by the subsystem or pathway that their identifiers have in BiGG, VMH, KEGG or MetaCyc, so a group may be only a fragment of its pathway.

1. Glutathione:hydrogen-peroxide oxidoreductase, EC 1.11.1.9
   H2O2 + 2 GSH → 2 H2O + Oxidized glutathione  (cytosol)

2. glutathione hydralase (periplasmic), EC 2.3.2.2, 3.4.11.4
   H2O + GSH ⇌ L-Glutamate + Cys-Gly  (cytosol)

3. membrane alanyl aminopeptidase, EC 3.4.11.2, 3.4.11.1, 3.4.11.23, 3.4.13.3
   H2O + Cys-Gly ⇌ Glycine + L-Cysteine  (cytosol)

Subsystem: Glutathione metabolism